One subsystem of Path2Models BMID000000142511, a genome-scale metabolic model of Escherichia coli (strain ATCC 9637 / CCM 2024 / DSM 1116 / NCIMB 8666 / NRRL B-766 / W): 31 reactions and 44 genes.
The model assigns no subsystems; reactions are grouped by the KEGG pathway of their KEGG reaction, so a group may be only a fragment of its pathway. Arrows are two-way because the pipeline did not curate directions.

reaction | equation | compartment | EC | gene rule | PMID
2-Hydroxy-6-oxonona-2,4-diene-1,9-dioate succinylhydrolase | H2O + 2-Hydroxy-6-oxonona-2,4-diene-1,9-dioate ⇌ H(+) + succinate(2-) + 2-Hydroxy-2,4-pentadienoate | intracellular | 3.7.1.- | WFL_02100 | -
R02601 | H2O + 2-Hydroxy-2,4-pentadienoate ⇌ 4-hydroxy-2-oxopentanoate | intracellular | 4.2.1.-, 4.2.1.80 | WFL_02105 or MetaCyc_GJE5_427_MONOMER | -
4-hydroxy-2-oxopentanoate pyruvate-lyase (acetaldehyde-forming) | pyruvate + acetaldehyde ⇌ 4-hydroxy-2-oxopentanoate | intracellular | 4.1.3.39 | WFL_02115 or MetaCyc_GJE5_429_MONOMER | -
R06789 | H2O + 2-hydroxy-6-ketononatrienedioate ⇌ H(+) + fumarate(2-) + 2-Hydroxy-2,4-pentadienoate | intracellular | 3.7.1.-, 3.7.1.14 | WFL_02100 | -
R04376 | H(+) + 2-Hydroxy-6-oxonona-2,4-diene-1,9-dioate ⇌ dioxygen + 3-(2,3-dihydroxyphenyl)propanoate | intracellular | 1.13.11.16 | WFL_02095 | -
3-(3-hydroxyphenyl)propanoate,NADH:oxygen oxidoreductase (2-hydroxylating) | H2O + NAD(+) + 3-(2,3-dihydroxyphenyl)propanoate ⇌ H(+) + NADH(2-) + 3-(3-hydroxyphenyl)propanoate + dioxygen | intracellular | 1.14.13.127 | WFL_02090 | -
(2E)-3-(3-hydroxyphenyl)prop-2-enoate,NADH:oxygen oxidoreductase (2-hydroxylating) | H(+) + NADH(2-) + 3-coumarate + dioxygen ⇌ 2,3-dihydroxy-trans-cinnamate + H2O + NAD(+) | intracellular | 1.14.13.127 | WFL_02090 | -
R06788 | H(+) + 2-hydroxy-6-ketononatrienedioate ⇌ 2,3-dihydroxy-trans-cinnamate + dioxygen | intracellular | 1.13.11.16 | WFL_02095 | -
(2E)-3-(cis-5,6-dihydroxycyclohexa-1,3-dien-1-yl)prop-2-enoate:NAD+ oxidoreductase | H(+) + NADH(2-) + 2,3-dihydroxy-trans-cinnamate ⇌ (2E)-3-(cis-5,6-dihydroxycyclohexa-1,3-dien-1-yl)prop-2-enoate + NAD(+) | intracellular | 1.3.1.87 | WFL_13550 or MetaCyc_GJE5_2763_MONOMER | -
trans-cinnamate,NADH:oxygen oxidoreductase (2,3-hydroxylating) | H(+) + NADH(2-) + dioxygen + (2E)-3-phenylprop-2-enoate ⇌ (2E)-3-(cis-5,6-dihydroxycyclohexa-1,3-dien-1-yl)prop-2-enoate + NAD(+) | intracellular | 1.14.12.19 | WFL_13535 or WFL_13540 or WFL_13545 or WFL_13555 | -
Phenylacetaldehyde:NAD+ oxidoreductase | H2O + phenylacetaldehyde + NAD(+) ⇌ 2 H(+) + NADH(2-) + phenylacetate | intracellular | 1.2.1.39, 1.2.1.5 | WFL_07420 or MetaCyc_GJE5_1516_MONOMER | -
3-(cis-5,6-dihydroxycyclohexa-1,3-dien-1-yl)propanoate:NAD+ oxidoreductase | H(+) + NADH(2-) + 3-(2,3-dihydroxyphenyl)propanoate ⇌ 3-(cis-5,6-dihydroxycyclohexa-1,3-dienyl)propanoate + NAD(+) | intracellular | 1.3.1.87 | WFL_13550 or MetaCyc_GJE5_2763_MONOMER | -
3-phenylpropanoate,NADH:oxygen oxidoreductase (2,3-hydroxylating) | H(+) + NADH(2-) + 3-phenylpropionate + dioxygen ⇌ 3-(cis-5,6-dihydroxycyclohexa-1,3-dienyl)propanoate + NAD(+) | intracellular | 1.14.12.19 | WFL_13535 or WFL_13540 or WFL_13545 or WFL_13555 | -
(S)-3-hydroxyacyl-CoA:NAD+ oxidoreductase | H(+) + NADH(2-) + 3-oxoadipyl-CoA(5-) ⇌ 3-hydroxyadipyl-CoA + NAD(+) | intracellular | 1.1.1.157, 1.1.1.35 | WFL_07470 or WFL_12390 or WFL_20230 or MetaCyc_GJE5_1526_MONOMER | -
(3S)-3-hydroxyacyl-CoA hydro-lyase | H2O + 2,3-didehydroadipoyl-CoA ⇌ 3-hydroxyadipyl-CoA | intracellular | 4.2.1.17 | WFL_07460 or WFL_12390 or WFL_20230 | -
acetaldehyde:NAD+ oxidoreductase (CoA-acetylating) | H(+) + NADH(2-) + acetyl-CoA(4-) ⇌ CoA + acetaldehyde + NAD(+) | intracellular | 1.2.1.10 | WFL_02110 or WFL_06495 or WFL_13095 or MetaCyc_GJE5_1651_MONOMER or MetaCyc_GJE5_3853_MONOMER | -
L-phenylalanine:NAD+ oxidoreductase (deaminating) | H2O + NAD(+) + L-phenylalanine ⇌ H(+) + NADH(2-) + NH4(+) + keto-phenylpyruvate | intracellular | 1.4.1.20, 1.4.1.9 | WFL_10680 or WFL_21490 | -
Phenethylamine:oxygen oxidoreductase (deaminating) | H2O + dioxygen + phenylethylamine ⇌ NH4(+) + hydrogen peroxide + phenylacetaldehyde | intracellular | 1.4.3.21, 1.4.3.22, 1.4.3.4, 1.4.3.6 | WFL_07425 | -
D-phenylalanine:acceptor oxidoreductase (deaminating) | H2O + D-phenylalanine zwitterion + an oxidized electron acceptor ⇌ NH4(+) + keto-phenylpyruvate + AH2 | intracellular | 1.4.99.1 | WFL_06240 | -
L-Phenylalanine:oxygen oxidoreductase (deaminating) | H2O + dioxygen + L-phenylalanine ⇌ NH4(+) + keto-phenylpyruvate + hydrogen peroxide | intracellular | 1.4.3.2 | WFL_10680 or WFL_21490 | -
L-Phenylalanine:2-oxoglutarate aminotransferase | 2-oxoglutarate + L-phenylalanine ⇌ keto-phenylpyruvate + L-glutamate | intracellular | 2.6.1.1, 2.6.1.24, 2.6.1.42, 2.6.1.5, 2.6.1.57, 2.6.1.58, 2.6.1.60, 2.6.1.7, 2.6.1.9 | WFL_21490 or WFL_10680 | -
L-phenylalanine:pyruvate aminotransferase | pyruvate + L-phenylalanine ⇌ keto-phenylpyruvate + L-alanine zwitterion | intracellular | 2.6.1.58 | WFL_10680 or WFL_21490 | -
Aldehyde:NADP+ oxidoreductase | H2O + phenylacetaldehyde + NADP(+) ⇌ H(+) + H(+) + phenylacetate + NADPH | intracellular | 1.2.1.39, 1.2.1.5 | WFL_07420 | -
Phenylacetate:CoA ligase | diphosphate(3-) + AMP + phenylacetyl-CoA(4-) ⇌ CoA + ATP + phenylacetate | intracellular | 6.2.1.-, 6.2.1.30 | WFL_07485 or MetaCyc_GJE5_1529_MONOMER | -
L-Phenylalanine:oxygen 2-oxidoreductase (decarboxylating) | dioxygen + L-phenylalanine ⇌ CO(2) + 2-phenylacetamide | intracellular | 1.11.1.21, 1.11.1.7 | WFL_20970 | -
phenylacetyl-CoA:oxygen oxidoreductase (1,2-epoxidizing) | H2O + 2-(1,2-epoxy-1,2-dihydrophenyl)acetyl-CoA + NADP(+) ⇌ H(+) + dioxygen + phenylacetyl-CoA(4-) + NADPH | intracellular | 1.14.13.149 | WFL_07435 or WFL_07440 or WFL_07445 or WFL_07450 or WFL_07455 or MetaCyc_GJE5_1523_MONOMER | -
2-(1,2-epoxy-1,2-dihydrophenyl)acetyl-CoA isomerase | oxepin-CoA ⇌ 2-(1,2-epoxy-1,2-dihydrophenyl)acetyl-CoA | intracellular | 5.3.3.18 | WFL_07465 or MetaCyc_GJE5_1525_MONOMER | -
2-oxepin-2(3H)-ylideneacetyl-CoA hydrolyase | H2O + oxepin-CoA ⇌ 3-oxo-5,6-dehydrosuberyl-CoA semialdehyde | intracellular | 3.7.1.16 | WFL_07430 or MetaCyc_GJE5_1518_MONOMER | -
3-oxo-5,6-dehydrosuberyl-CoA semialdehyde:NADP+ oxidoreductase | H2O + 3-oxo-5,6-dehydrosuberyl-CoA semialdehyde + NADP(+) ⇌ 2 H(+) + 3-oxo-5,6-dehydrosuberyl-CoA + NADPH | intracellular | 1.17.1.7 | WFL_07430 or MetaCyc_GJE5_1518_MONOMER | -
R09839 | CoA + 3-oxo-5,6-dehydrosuberyl-CoA ⇌ acetyl-CoA(4-) + 2,3-didehydroadipoyl-CoA | intracellular | - | WFL_07465 or WFL_07480 | -
Succinyl-CoA:acetyl-CoA C-acyltransferase | CoA + 3-oxoadipyl-CoA(5-) ⇌ acetyl-CoA(4-) + succinyl-CoA(5-) | intracellular | 2.3.1.-, 2.3.1.16, 2.3.1.174 | WFL_07480 or WFL_12395 | -

Subsystem: Phenylalanine metabolism